2-Oxocarboxylic acid metabolism - Chlamydia trachomatis G/SotonG1
KEGG pathway ctrg01210
Organism: Chlamydia trachomatis G/SotonG1 (Prokaryotes > Bacteria > Chlamydiota > Chlamydia)
The steps and any description are KEGG's general ones. This genome's genes are matched to them by orthology.
Class: Pathway map

## Reactions
* L-Aspartate => 4-Phospho-L-aspartate. ATP + L-Aspartate <=> ADP + 4-Phospho-L-aspartate (R00480, EC 2.7.2.4). Catalysed by aspartate kinase: SOTONG1_00381.
* 4-Phospho-L-aspartate => L-Aspartate 4-semialdehyde. L-Aspartate 4-semialdehyde + Orthophosphate + NADP+ <=> 4-Phospho-L-aspartate + NADPH + H+ (R02291, EC 1.2.1.11). Catalysed by aspartate-semialdehyde dehydrogenase: SOTONG1_00382.
* Links 2-Oxoglutarate + L-Phenylalanine and L-Glutamate + Phenylpyruvate. L-Phenylalanine + 2-Oxoglutarate <=> Phenylpyruvate + L-Glutamate (R00694, EC 2.6.1.1). Catalysed by aspartate aminotransferase: SOTONG1_00675.
* Links 2-Oxoglutarate + L-Tyrosine and L-Glutamate + 3-(4-Hydroxyphenyl)pyruvate. L-Tyrosine + 2-Oxoglutarate <=> 3-(4-Hydroxyphenyl)pyruvate + L-Glutamate (R00734, EC 2.6.1.1). Catalysed by aspartate aminotransferase: SOTONG1_00675.
* 2-Oxoglutarate => Succinyl-CoA. 2-Oxoglutarate + CoA + NAD+ <=> Succinyl-CoA + CO2 + NADH + H+ (R08549, EC 1.2.1.105). Catalysed by 2-oxoglutarate dehydrogenase E1 component: SOTONG1_00056; dihydrolipoyl dehydrogenase: SOTONG1_00591; 2-oxoglutarate dehydrogenase E2 component (dihydrolipoamide succinyltransferase): SOTONG1_00057, SOTONG1_00420.
* 2-Oxoadipate => Glutaryl-CoA. 2-Oxoadipate + CoA + NAD+ <=> Glutaryl-CoA + CO2 + NADH + H+ (R01933, EC 1.2.1.-). Catalysed by dihydrolipoyl dehydrogenase: SOTONG1_00591; 2-oxoglutarate dehydrogenase E2 component (dihydrolipoamide succinyltransferase): SOTONG1_00057, SOTONG1_00420.
* Pyruvate => Acetyl-CoA. Pyruvate + CoA + NAD+ <=> Acetyl-CoA + CO2 + NADH + H+ (R00209, EC 1.2.1.104). Catalysed by pyruvate dehydrogenase E1 component subunit alpha: SOTONG1_00254; pyruvate dehydrogenase E1 component subunit beta: SOTONG1_00255; dihydrolipoyl dehydrogenase: SOTONG1_00591; pyruvate dehydrogenase E2 component (dihydrolipoyllysine-residue acetyltransferase): SOTONG1_00256.
* 3-Methyl-2-oxobutanoic acid => 2-Methylpropanoyl-CoA. 3-Methyl-2-oxobutanoic acid + CoA + NAD+ <=> 2-Methylpropanoyl-CoA + CO2 + NADH + H+ (R01210, EC 1.2.1.25). Catalysed by dihydrolipoyl dehydrogenase: SOTONG1_00591; 2-oxoisovalerate dehydrogenase E1 component: SOTONG1_00357.
* (S)-3-Methyl-2-oxopentanoic acid => (S)-2-Methylbutanoyl-CoA. (S)-3-Methyl-2-oxopentanoic acid + CoA + NAD+ <=> (S)-2-Methylbutanoyl-CoA + CO2 + NADH + H+ (R03171, EC 1.2.1.25). Catalysed by dihydrolipoyl dehydrogenase: SOTONG1_00591; 2-oxoisovalerate dehydrogenase E1 component: SOTONG1_00357.
* Oxaloacetate <=> L-Aspartate. L-Aspartate + 2-Oxoglutarate <=> Oxaloacetate + L-Glutamate (R00355, EC 2.6.1.1). Catalysed by aspartate aminotransferase: SOTONG1_00675.
* 4-Methyl-2-oxopentanoate => 3-Methylbutanoyl-CoA. 4-Methyl-2-oxopentanoate + CoA + NAD+ <=> 3-Methylbutanoyl-CoA + CO2 + NADH + H+ (R01651, EC 1.2.1.25). Catalysed by dihydrolipoyl dehydrogenase: SOTONG1_00591; 2-oxoisovalerate dehydrogenase E1 component: SOTONG1_00357.

## Modules complete in this genome
* Citrate cycle, second carbon oxidation, 2-oxoglutarate => oxaloacetate (M00011)
* Pyruvate oxidation, pyruvate => acetyl-CoA (M00307)
